Protein export - Bacillus sp. SDLI1
KEGG pathway bacs03060
Organism: Bacillus sp. SDLI1 (Prokaryotes > Bacteria > Bacilli > Bacillus)
Derived from the reference map by orthology, which does not show that the pathway is active here.
Class: Genetic Information Processing > Folding, sorting and degradation

The protein export is the active transport of proteins from the cytoplasm to the exterior of the cell, or to the periplasmic compartment in Gram-negative bacteria. The sec dependent pathway is the general protein export system that transports newly synthesized proteins into or across the cell membrane. The translocation channel is formed from a conserved trimeric membrane protein complex, called the Sec61/SecY complex. The twin-arginine translocation (Tat) pathway is another protein transport system that transports folded proteins in bacteria, archaea, and chloroplasts. Many Tat systems comprise three functionally different membrane proteins, TatA, TatB, and TatC, but TatA and TatE seem to have overlapping functions, with TatA having by far the more important role.

## Genes
AUL54_09940: preprotein translocase subunit SecY [K03076]
AUL54_10115: preprotein translocase subunit SecE [K03073]
AUL54_14125: preprotein translocase subunit SecG [K03075]
AUL54_17435: preprotein translocase subunit SecD [K12257]
AUL54_17410: preprotein translocase subunit YajC [K03210]
AUL54_18740: OxaA precursor [K03217]
AUL54_10775: OxaA precursor [K03217]
AUL54_13370: preprotein translocase subunit SecA [K03070; EC 7.4.2.8]
AUL54_02635: signal recognition particle [K03106; EC 3.6.5.4]
ffs (AUL54_10635): signal recognition particle sRNA large type [K01983]
AUL54_02650: signal recognition particle-docking protein FtsY [K03110]
AUL54_09345: preprotein translocase subunit TatA [K03116]
AUL54_07600: preprotein translocase subunit TatA [K03116]
AUL54_09340: preprotein translocase subunit TatC [K03118]
AUL54_07595: preprotein translocase subunit TatC [K03118]
AUL54_03465: S26 family signal peptidase [K03100; EC 3.4.21.89]
AUL54_05255: S26 family signal peptidase [K03100; EC 3.4.21.89]
AUL54_19110: S26 family signal peptidase [K03100; EC 3.4.21.89]
AUL54_02905: signal peptidase II [K03101; EC 3.4.23.36]
AUL54_18360: S26 family signal peptidase [K13280; EC 3.4.21.89]
